One subsystem of GCA_001729785.1 (dienerlab/2026_strain_course), a genome-scale metabolic model of an organism or community that the file does not name: 3 reactions and 5 genes.

reaction | equation | compartment | EC | gene rule | PMID
ATP:carbamate phosphotransferase | ATP + Carbamate <-> ADP + Carbamoylphosphate | cytosol | 2.7.2.2 | CP017183_1_3317 or CP017183_1_483 | -
Carbamoyl-phosphate:L-ornithine carbamoyltransferase | Carbamoylphosphate + Ornithine -> Phosphate + H+ + Citrulline | cytosol | 2.1.3.3 | CP017183_1_482 or CP017183_1_492 | -
carbamate hydro-lyase | 2 H+ + Carbamate <-> CO2 + NH3 | cytosol | 3.5.1.110 | CP017183_1_1513 | -

Genes: CP017183_1_3317, CP017183_1_483, CP017183_1_482, CP017183_1_492, CP017183_1_1513

Subsystem: L-citrulline degradation